Pathway: Glycolysis / Gluconeogenesis - Sinorhizobium fredii USDA 257
KEGG pathway sfd00010
Organism: Sinorhizobium fredii USDA 257 (Prokaryotes > Bacteria > Alphaproteobacteria > Sinorhizobium)
The steps and any description are KEGG's general ones. This genome's genes are matched to them by orthology.
Class: Metabolism > Carbohydrate metabolism

Glycolysis is the process of converting glucose into pyruvate and generating small amounts of ATP (energy) and NADH (reducing power). It is a central pathway that produces important precursor metabolites: six-carbon compounds of glucose-6P and fructose-6P and three-carbon compounds of glycerone-P, glyceraldehyde-3P, glycerate-3P, phosphoenolpyruvate, and pyruvate. Acetyl-CoA, another important precursor metabolite, is produced by oxidative decarboxylation of pyruvate. When the enzyme genes of this pathway are examined in completely sequenced genomes, the reaction steps of three-carbon compounds from glycerone-P to pyruvate form a conserved core module, which is found in almost all organisms and which sometimes contains operon structures in bacterial genomes. Gluconeogenesis is a synthesis pathway of glucose from noncarbohydrate precursors. It is essentially a reversal of glycolysis with minor variations of alternative paths.

Gluconeogenesis, oxaloacetate => fructose-6P (module M00003, complete in this genome)
Step 1: Oxaloacetate => Phosphoenolpyruvate. ATP + Oxaloacetate <=> ADP + Phosphoenolpyruvate + CO2 (R00341, EC 4.1.1.49). Catalysed by phosphoenolpyruvate carboxykinase (ATP): pckA (USDA257_c59080).
Step 2: Phosphoenolpyruvate <=> 2-Phospho-D-glycerate. 2-Phospho-D-glycerate <=> Phosphoenolpyruvate + H2O (R00658, EC 4.2.1.11). Catalysed by enolase 1/2/3: eno (USDA257_c34790).
Step 3: 2-Phospho-D-glycerate <=> 3-Phospho-D-glycerate (R01518, EC 5.4.2.11). Catalysed by 2,3-bisphosphoglycerate-dependent phosphoglycerate mutase: gpmA (USDA257_c59890).
Step 4: 3-Phospho-D-glycerate <=> 3-Phospho-D-glyceroyl phosphate. ATP + 3-Phospho-D-glycerate <=> ADP + 3-Phospho-D-glyceroyl phosphate (R01512, EC 2.7.2.3). Catalysed by phosphoglycerate kinase: pgk (USDA257_c52300).
Step 5: 3-Phospho-D-glyceroyl phosphate <=> D-Glyceraldehyde 3-phosphate. D-Glyceraldehyde 3-phosphate + Orthophosphate + NAD+ <=> 3-Phospho-D-glyceroyl phosphate + NADH + H+ (R01061, EC 1.2.1.12). Catalysed by glyceraldehyde 3-phosphate dehydrogenase (phosphorylating): gap (USDA257_c52280).
Step 6: D-Glyceraldehyde 3-phosphate <=> Glycerone phosphate (R01015, EC 5.3.1.1). Catalysed by triosephosphate isomerase (TIM): tpiA2 (USDA257_c18590), tpiA3 (USDA257_c34740).
Step 7: Glycerone phosphate + D-Glyceraldehyde 3-phosphate <=> D-Fructose 1,6-bisphosphate. D-Fructose 1,6-bisphosphate <=> Glycerone phosphate + D-Glyceraldehyde 3-phosphate (R01068, EC 4.1.2.13). Catalysed by fructose-bisphosphate aldolase, class I: USDA257_c52310; fructose-bisphosphate aldolase, class II: fba (USDA257_c10630), cbbA (USDA257_c31160); fructose-bisphosphate aldolase, class I: USDA257_c18810.
Step 8: D-Fructose 1,6-bisphosphate => D-Fructose 6-phosphate. D-Fructose 1,6-bisphosphate + H2O <=> D-Fructose 6-phosphate + Orthophosphate (R00762, EC 3.1.3.11). Catalysed by fructose-1,6-bisphosphatase I: fbp (USDA257_c31190).

Pyruvate oxidation, pyruvate => acetyl-CoA (module M00307, complete in this genome)
Step 1: Pyruvate + Thiamin diphosphate => 2-(alpha-Hydroxyethyl)thiamine diphosphate. Pyruvate + Thiamin diphosphate <=> 2-(alpha-Hydroxyethyl)thiamine diphosphate + CO2 (R00014, EC 1.2.4.1). Catalysed by pyruvate dehydrogenase E1 component subunit alpha: pdhA1 (USDA257_c19150), pdhA2 (USDA257_c34810); pyruvate dehydrogenase E1 component subunit beta: pdhB (USDA257_c34820).
Step 2: 2-(alpha-Hydroxyethyl)thiamine diphosphate + Enzyme N6-(lipoyl)lysine <=> [Dihydrolipoyllysine-residue acetyltransferase] S-acetyldihydrolipoyllysine + Thiamin diphosphate (R03270, EC 1.2.4.1). Catalysed by pyruvate dehydrogenase E1 component subunit alpha: pdhA1, pdhA2; pyruvate dehydrogenase E1 component subunit beta: pdhB.
Step 3: [Dihydrolipoyllysine-residue acetyltransferase] S-acetyldihydrolipoyllysine <=> Acetyl-CoA + Enzyme N6-(dihydrolipoyl)lysine. Acetyl-CoA + Enzyme N6-(dihydrolipoyl)lysine <=> CoA + [Dihydrolipoyllysine-residue acetyltransferase] S-acetyldihydrolipoyllysine (R02569, EC 2.3.1.12). Catalysed by pyruvate dehydrogenase E2 component (dihydrolipoyllysine-residue acetyltransferase): acoC1 (USDA257_c17940), acoC2 (USDA257_c18040), acoC3 (USDA257_c18140), pdhC1 (USDA257_c18880), pdhC2 (USDA257_c34830).
- Alternative to steps 1-3: Pyruvate => Acetyl-CoA. Pyruvate + CoA + NAD+ <=> Acetyl-CoA + CO2 + NADH + H+ (R00209, EC 1.2.1.104). Catalysed by pyruvate dehydrogenase E1 component subunit alpha: pdhA1, pdhA2; pyruvate dehydrogenase E1 component subunit beta: pdhB; dihydrolipoyl dehydrogenase: lpdA1 (USDA257_c18870), lpd3 (USDA257_c31420), lpdA2 (USDA257_c34860), lpdV (USDA257_c54080), lpd (USDA257_c55720); pyruvate dehydrogenase E2 component (dihydrolipoyllysine-residue acetyltransferase): acoC1, acoC2, acoC3, pdhC1, pdhC2.
Step 4: Enzyme N6-(dihydrolipoyl)lysine <=> Enzyme N6-(lipoyl)lysine. Enzyme N6-(dihydrolipoyl)lysine + NAD+ <=> Enzyme N6-(lipoyl)lysine + NADH + H+ (R07618, EC 1.8.1.4). Catalysed by dihydrolipoyl dehydrogenase: lpdA1, lpd3, lpdA2, lpdV, lpd.

Glycolysis (Embden-Meyerhof pathway), glucose => pyruvate (module M00001, partly present)
Step 1: alpha-D-Glucose => alpha-D-Glucose 6-phosphate. ATP + alpha-D-Glucose <=> ADP + alpha-D-Glucose 6-phosphate (R01786, EC 2.7.1.2). Catalysed by glucokinase: glk (USDA257_c59860).
Step 2: alpha-D-Glucose 6-phosphate <=> D-Fructose 6-phosphate (R13199, EC 5.3.1.9). Catalysed by glucose-6-phosphate isomerase: pgi (USDA257_c01120).
Step 3: D-Fructose 6-phosphate => D-Fructose 1,6-bisphosphate. Reaction R00756 or R05805. No gene is listed for this step.
Step 4: D-Fructose 1,6-bisphosphate <=> Glycerone phosphate + D-Glyceraldehyde 3-phosphate. Reaction R01068 (USDA257_c52310, fba, cbbA, USDA257_c18810), as in step 7 of module M00003.
Step 5: Glycerone phosphate <=> D-Glyceraldehyde 3-phosphate. Reaction R01015 (tpiA2, tpiA3), as in step 6 of module M00003.
Step 6: D-Glyceraldehyde 3-phosphate <=> 3-Phospho-D-glyceroyl phosphate. Reaction R01061 (gap), as in step 5 of module M00003.
Step 7: 3-Phospho-D-glyceroyl phosphate <=> 3-Phospho-D-glycerate. Reaction R01512 (pgk), as in step 4 of module M00003.
Step 8: 3-Phospho-D-glycerate <=> 2-Phospho-D-glycerate. Reaction R01518 (gpmA), as in step 3 of module M00003.
Step 9: 2-Phospho-D-glycerate <=> Phosphoenolpyruvate. Reaction R00658 (eno), as in step 2 of module M00003.
Step 10: Phosphoenolpyruvate => Pyruvate. ATP + Pyruvate <=> ADP + Phosphoenolpyruvate (R00200, EC 2.7.1.40). Catalysed by pyruvate kinase: pyk (USDA257_c52570).

Further reactions
- alpha-D-Glucose <=> beta-D-Glucose (R01602, EC 5.1.3.3). Catalysed by aldose 1-epimerase: USDA257_c25600.
- beta-D-Glucose => beta-D-Glucose 6-phosphate. ATP + beta-D-Glucose <=> ADP + beta-D-Glucose 6-phosphate (R01600, EC 2.7.1.2). Catalysed by glucokinase: glk.
- alpha-D-Glucose 6-phosphate <=> beta-D-Glucose 6-phosphate (R02739, EC 5.3.1.9). Catalysed by glucose-6-phosphate isomerase: pgi.
- alpha-D-Glucose 6-phosphate <=> beta-D-Fructose 6-phosphate (R02740, EC 5.3.1.9). Catalysed by glucose-6-phosphate isomerase: pgi.
- D-Fructose 6-phosphate <=> D-Fructose 1,6-bisphosphate. Diphosphate + D-Fructose 6-phosphate <=> Orthophosphate + D-Fructose 1,6-bisphosphate (R00764, EC 2.7.1.90). Catalysed by diphosphate-dependent phosphofructokinase: pfp (USDA257_c45140).
- Pyruvate <=> Phosphoenolpyruvate. ATP + Pyruvate + Orthophosphate <=> AMP + Phosphoenolpyruvate + Diphosphate (R00206, EC 2.7.9.1). Catalysed by pyruvate, orthophosphate dikinase: ppdK (USDA257_c06580).
- Acetate => Acetyl-CoA. ATP + Acetate + CoA <=> AMP + Diphosphate + Acetyl-CoA (R00235, EC 6.2.1.1). Catalysed by acetyl-CoA synthetase: ytcI (USDA257_c50400), acsA2 (USDA257_c58430).
- Acetaldehyde <=> Acetate. Acetaldehyde + NAD+ + H2O <=> Acetate + NADH + H+ (R00710, EC 1.2.1.3). Catalysed by aldehyde dehydrogenase (NAD+): dhaS1 (USDA257_c10000), USDA257_c20490, dhaS4 (USDA257_c29990), USDA257_c49670.
- Acetaldehyde <=> Acetate. Acetaldehyde + NADP+ + H2O <=> Acetate + NADPH + H+ (R00711, EC 1.2.1.-). Catalysed by aldehyde dehydrogenase: acoD (USDA257_c46810).
- Ethanol <=> Acetaldehyde. Ethanol + NADP+ <=> Acetaldehyde + NADPH + H+ (R00746, EC 1.1.1.2). Catalysed by alcohol dehydrogenase (NADP+): adhC2 (USDA257_c50970).
- Ethanol <=> Acetaldehyde. Ethanol + NAD+ <=> Acetaldehyde + NADH + H+ (R00754, EC 1.1.1.1). Catalysed by alcohol dehydrogenase: adhT (USDA257_c06990); S-(hydroxymethyl)glutathione dehydrogenase / alcohol dehydrogenase: adhI1 (USDA257_c26150), adhI2 (USDA257_c30920), adhI3 (USDA257_c54280); alcohol dehydrogenase, propanol-preferring: adhT (USDA257_c06990), adhA (USDA257_c38320).
- D-Glucose 1-phosphate <=> alpha-D-Glucose 6-phosphate (R00959, EC 5.4.2.2). Catalysed by phosphoglucomutase: pgm (USDA257_c53150); phosphomannomutase / phosphoglucomutase: algC (USDA257_c11080).
- Ethanol <=> Acetaldehyde. Ethanol + 2 Ferricytochrome c <=> 2 Ferrocytochrome c + Acetaldehyde + 2 H+ (R05198, EC 1.1.2.8). Catalysed by alcohol dehydrogenase (cytochrome c): exaA (USDA257_c26010).

Compounds on the reference map, across all species
Pyruvate; Acetyl-CoA; D-Glucose; Acetate; Oxaloacetate; Thiamin diphosphate; Phosphoenolpyruvate; Acetaldehyde; D-Fructose 6-phosphate; D-Glucose 1-phosphate; Glycerone phosphate; D-Glyceraldehyde 3-phosphate; (S)-Lactate; 3-Phospho-D-glycerate; beta-D-Glucose; 3-Phospho-D-glyceroyl phosphate; alpha-D-Glucose; D-Fructose 1,6-bisphosphate; Ethanol; 2-Phospho-D-glycerate; alpha-D-Glucose 6-phosphate; 2,3-Bisphospho-D-glycerate; beta-D-Glucose 6-phosphate; Salicin; 2-(alpha-Hydroxyethyl)thiamine diphosphate; Arbutin; Arbutin 6-phosphate; Salicin 6-phosphate; Enzyme N6-(lipoyl)lysine; Enzyme N6-(dihydrolipoyl)lysine; [Dihydrolipoyllysine-residue acetyltransferase] S-acetyldihydrolipoyllysine

Modules complete in this genome
- Glycolysis, core module involving three-carbon compounds (M00002)
- Gluconeogenesis, oxaloacetate => fructose-6P (M00003)
- Pyruvate oxidation, pyruvate => acetyl-CoA (M00307)

Related pathways
- Citrate cycle (TCA cycle); Pentose phosphate pathway; Starch and sucrose metabolism; Pyruvate metabolism; Propanoate metabolism; Carbon fixation by Calvin cycle
